Nucleotide Salvage Pathway in Serratia liquefaciens ATCC 27592
Subsystem of EMBL GEMs Serratia liquefaciens ATCC 27592, a genome-scale metabolic model of Serratia liquefaciens ATCC 27592. It holds 144 reactions and 99 genes.
The model file names no subsystems; reactions are grouped by the subsystem or pathway that their identifiers have in BiGG, VMH, KEGG or MetaCyc, so a group may be only a fragment of its pathway.

1. 2',3'-cyclic-nucleotide phosphodiesterase (UMP) (periplasm), EC 3.1.4.16
   2',3'-Cyclic UMP + H2O => 3'-UMP + H+  (periplasm)
   Genes: M495_RS01590

2. 3'-nucleotidase (UMP) (periplasm), EC 3.1.3.6
   3'-UMP + H2O => Phosphate + Uridine  (periplasm)
   Genes: M495_RS01590

3. 2',3'-cyclic-nucleotide phosphodiesterase (CMP) (periplasm), EC 3.1.4.16
   2',3'-Cyclic CMP + H2O => 3'-cmp + H+  (periplasm)
   Genes: M495_RS01590

4. 3'-nucleotidase (CMP) (periplasm), EC 3.1.3.6
   3'-cmp + H2O => Cytidine + Phosphate  (periplasm)
   Genes: M495_RS01590

5. 2',3'-cyclic-nucleotide phosphodiesterase (AMP) (periplasm), EC 3.1.4.16
   2',3'-Cyclic AMP + H2O => 3'-AMP + H+  (periplasm)
   Genes: M495_RS01590

6. 3'-nucleotidase (AMP) (periplasm), EC 3.1.3.6
   3'-AMP + H2O => Adenosine + Phosphate  (periplasm)
   Genes: M495_RS01590

7. 2',3'-cyclic-nucleotide phosphodiesterase (GMP) (periplasm), EC 3.1.4.16
   2',3'-Cyclic GMP + H2O => 3'-GMP + H+  (periplasm)
   Genes: M495_RS01590

8. 3'-nucleotidase (GMP) (periplasm), EC 3.1.3.6
   3'-GMP + H2O => Guanosine + Phosphate  (periplasm)
   Genes: M495_RS01590

9. Adenylate kinase, EC 2.7.4.3
   AMP + ATP <=> 2 ADP  (cytosol)
   Genes: adk

10. Adentylate kinase (GTP), EC 2.7.4.4
   AMP + GTP <=> ADP + GDP  (cytosol)
   Genes: adk

11. Adenylate cyclase, EC 4.6.1.1
   ATP => CAMP + Diphosphate  (cytosol)
   Genes: M495_RS00730 or M495_RS13675

12. 3',5'-cyclic-nucleotide phosphodiesterase, EC 3.1.4.53
   CAMP + H2O => AMP + H+  (cytosol)
   Genes: M495_RS05585 or cpdA

13. ADPribose diphosphatase, EC 3.6.1.13
   ADPribose + H2O => AMP + 2 H+ + Alpha-D-Ribose 5-phosphate  (cytosol)
   Genes: nudE or M495_RS06590 or nudF

14. AMP nucleosidase, EC 3.2.2.4
   AMP + H2O => Adenine + Alpha-D-Ribose 5-phosphate  (cytosol)
   Genes: M495_RS15725

15. Adenine deaminase, EC 3.5.4.2
   Adenine + H+ + H2O => Hypoxanthine + Ammonium  (cytosol)
   Genes: M495_RS02080

16. Hypoxanthine dehydrogenase, EC 1.17.1.4
   H2O + Hypoxanthine + Nicotinamide adenine dinucleotide => H+ + Nicotinamide adenine dinucleotide - reduced + Xanthine  (cytosol)
   Genes: M495_RS12160 or M495_RS12165 or M495_RS20520 or (xdhA and xdhB)

17. Purine-nucleoside phosphorylase (Xanthosine), EC 2.4.2.1
   Phosphate + Xanthosine <=> Alpha-D-Ribose 1-phosphate + Xanthine  (cytosol)
   Genes: deoD or xapA

18. Purine-nucleoside phosphorylase (Adenosine), EC 2.4.2.1
   Adenosine + Phosphate <=> Adenine + Alpha-D-Ribose 1-phosphate  (cytosol)
   Genes: deoD or xapA

19. Adenine phosphoribosyltransferase, EC 2.4.2.8
   Adenine + 5-Phospho-alpha-D-ribose 1-diphosphate => AMP + Diphosphate  (cytosol)
   Genes: apt

20. Purine-nucleoside phosphorylase (Deoxyadenosine), EC 2.4.2.1
   Deoxyadenosine + Phosphate <=> 2-Deoxy-D-ribose 1-phosphate + Adenine  (cytosol)
   Genes: deoD or xapA

21. Deoxyuridine phosphorylase, EC 2.4.2.4
   Deoxyuridine + Phosphate <=> 2-Deoxy-D-ribose 1-phosphate + Uracil  (cytosol)
   Genes: deoA or deoD

22. Purine-nucleoside phosphorylase (Deoxyguanosine), EC 2.4.2.4
   Deoxyguanosine + Phosphate <=> 2-Deoxy-D-ribose 1-phosphate + Guanine  (cytosol)
   Genes: deoD or xapA

23. Purine-nucleoside phosphorylase (Deoxyinosine), EC 2.4.2.4
   Deoxyinosine + Phosphate <=> 2-Deoxy-D-ribose 1-phosphate + Hypoxanthine  (cytosol)
   Genes: deoD or xapA

24. Thymidine phosphorylase, EC 2.4.2.4
   Phosphate + Thymidine <=> 2-Deoxy-D-ribose 1-phosphate + Thymine  (cytosol)
   Genes: deoA

25. Hypoxanthine phosphoribosyltransferase (Hypoxanthine), EC 2.4.2.8
   Hypoxanthine + 5-Phospho-alpha-D-ribose 1-diphosphate => IMP + Diphosphate  (cytosol)
   Genes: gpt or hpt

26. 5'-nucleotidase (IMP), EC 3.1.3.5
   H2O + IMP => Inosine + Phosphate  (cytosol)
   Genes: surE or ushA

27. Inosine hydrolase, EC 3.2.2.8
   H2O + Inosine => Hypoxanthine + D-Ribose  (cytosol)
   Genes: M495_RS13190 or M495_RS22060

28. Purine-nucleoside phosphorylase (Inosine), EC 2.4.2.15
   Inosine + Phosphate <=> Hypoxanthine + Alpha-D-Ribose 1-phosphate  (cytosol)
   Genes: deoD or xapA

29. Purine-nucleoside phosphorylase (Guanosine), EC 2.4.2.15
   Guanosine + Phosphate <=> Guanine + Alpha-D-Ribose 1-phosphate  (cytosol)
   Genes: deoD or xapA

30. Guanine deaminase, EC 3.5.4.3
   Guanine + H+ + H2O => Ammonium + Xanthine  (cytosol)
   Genes: guaD

31. Xanthine dehydrogenase, EC 1.17.1.4
   H2O + Nicotinamide adenine dinucleotide + Xanthine => H+ + Nicotinamide adenine dinucleotide - reduced + Urate  (cytosol)
   Genes: M495_RS12160 or M495_RS12165 or M495_RS20520 or (xdhA and xdhB)

32. Xanthine phosphoribosyltransferase, EC 2.4.2.8
   5-Phospho-alpha-D-ribose 1-diphosphate + Xanthine => Diphosphate + Xanthosine 5'-phosphate  (cytosol)
   Genes: gpt

33. 5'-nucleotidase (XMP), EC 3.1.3.5
   H2O + Xanthosine 5'-phosphate => Phosphate + Xanthosine  (cytosol)
   Genes: surE or ushA or M495_RS23235

34. Xanthosine hydrolase, EC 3.2.2.1
   H2O + Xanthosine => D-Ribose + Xanthine  (cytosol)
   Genes: M495_RS13190 or M495_RS22060

35. Guanine phosphoribosyltransferase, EC 2.4.2.8
   Guanine + 5-Phospho-alpha-D-ribose 1-diphosphate => GMP + Diphosphate  (cytosol)
   Genes: gpt or hpt

36. Guanylate kinase (GMP:ATP), EC 2.7.4.8
   ATP + GMP <=> ADP + GDP  (cytosol)
   Genes: gmk

37. 5'-nucleotidase (GMP), EC 3.1.3.5
   GMP + H2O => Guanosine + Phosphate  (cytosol)
   Genes: surE or ushA or M495_RS23235

38. Guanosine kinase, EC 2.7.1.73
   ATP + Guanosine => ADP + GMP + H+  (cytosol)
   Genes: M495_RS04925

39. Pyrimidine-nucleoside phosphorylase (uracil), EC 2.4.2.3
   Phosphate + Uridine <=> Alpha-D-Ribose 1-phosphate + Uracil  (cytosol)
   Genes: udp

40. Pyrimidine oxygenase
   H+ + Nicotinamide adenine dinucleotide - reduced + O2 + Uracil => Nicotinamide adenine dinucleotide + Ureidoacrylate peracid  (cytosol)
   Genes: (M495_RS05240 and rutF) or (rutF and rutA)

41. Peroxyureidoacrylate hydrolase, EC 3.5.1.110
   H2O + Ureidoacrylate peracid => Carbamate + H+ + Peroxyaminoacrylate  (cytosol)
   Genes: rutB

42. Carbamate deaminase, EC 4.2.1.104
   Carbamate + 2 H+ => CO2 + Ammonium  (cytosol)
   Genes: none (spontaneous)

43. Peroxyaminoacrylate reductase
   Nicotinamide adenine dinucleotide - reduced + Peroxyaminoacrylate => 3-Aminoacrylate + H2O + Nicotinamide adenine dinucleotide  (cytosol)
   Genes: rutC

44. 3-aminoacrylate hydrolase, EC 3.5.1.-
   3-Aminoacrylate + H+ + H2O => Malonate semialdehyde + Ammonium  (cytosol)
   Genes: rutD

45. Malonic semialdehyde reductase, EC 1.1.1.298
   H+ + Malonate semialdehyde + Nicotinamide adenine dinucleotide phosphate - reduced => 3-Hydroxypropanoate + Nicotinamide adenine dinucleotide phosphate  (cytosol)
   Genes: ydfG

46. Uracil phosphoribosyltransferase, EC 2.4.2.9
   5-Phospho-alpha-D-ribose 1-diphosphate + Uracil => Diphosphate + UMP  (cytosol)
   Genes: WP_073963483.1

47. 5'-nucleotidase (UMP), EC 3.1.3.5
   H2O + UMP => Phosphate + Uridine  (cytosol)
   Genes: yigB or surE or ushA or M495_RS23235

48. Uridine kinase  ATPUridine, EC 2.7.1.48
   ATP + Uridine => ADP + H+ + UMP  (cytosol)
   Genes: M495_RS22645

49. UMP kinase, EC 2.7.4.4
   ATP + UMP <=> ADP + UDP  (cytosol)
   Genes: pyrH or cmk

50. Uridine kinase (GTP:Uridine), EC 2.7.1.48
   GTP + Uridine => GDP + H+ + UMP  (cytosol)
   Genes: udk or M495_RS22645

51. Insosine kinase, EC 2.7.1.73
   ATP + Inosine => ADP + H+ + IMP  (cytosol)
   Genes: M495_RS04925

52. Ap4A synthetase, EC 2.7.7
   2 ATP + H+ => P1,P4-Bis(5'-adenosyl) tetraphosphate + Diphosphate  (cytosol)
   Genes: lysS

53. Ap4A hydrolase, EC 3.6.1.41
   P1,P4-Bis(5'-adenosyl) tetraphosphate + H2O => 2 ADP + 2 H+  (cytosol)
   Genes: apaH

54. ATP amine hydrolysis (spontaneous), EC 3.5.4.18
   ATP + H+ + H2O => ITP + Ammonium  (cytosol)
   Genes: none (spontaneous)

55. Adentylate kinase (ITP)
   AMP + ITP <=> ADP + IDP  (cytosol)
   Genes: adk

56. Nucleoside-triphosphatase (ITP), EC 3.6.1.5
   H2O + ITP => H+ + IDP + Phosphate  (cytosol)
   Genes: rsgA or yjjX

57. Nucleoside triphosphate pyrophosphorylase (itp), EC 3.6.1.8
   H2O + ITP => H+ + IMP + Diphosphate  (cytosol)
   Genes: M495_RS20590

58. Cytosine deaminase, EC 3.5.4.1
   Cytosine + H+ + H2O => Ammonium + Uracil  (cytosol)
   Genes: M495_RS00310 or WP_020828191.1 or WP_041415059.1

59. Cytidylate kinase (CMP), EC 2.7.4.25
   ATP + CMP <=> ADP + CDP  (cytosol)
   Genes: cmk

60. Nucleoside-diphosphate kinase (ATP:CDP), EC 2.7.4.6
   ATP + CDP <=> ADP + CTP  (cytosol)
   Genes: ndk or adk

61. Nucleoside-triphosphatase (CTP), EC 3.6.1.5
   CTP + H2O => CDP + H+ + Phosphate  (cytosol)
   Genes: rsgA

62. Ribonucleoside-diphosphate reductase (CDP), EC 1.17.4.1
   CDP + Reduced thioredoxin => DCDP + H2O + Oxidized thioredoxin  (cytosol)
   Genes: trxA or trxC or (nrdA and nrdB) or (trxA and nrdA and nrdB) or (nrdA and nrdB and trxC)

63. Cytidylate kinase (dCMP), EC 2.7.4.25
   ATP + DCMP <=> ADP + DCDP  (cytosol)
   Genes: cmk

64. Nucleoside-diphosphate kinase (ATP:dCDP), EC 2.7.4.6
   ATP + DCDP <=> ADP + DCTP  (cytosol)
   Genes: ndk or adk

65. DCTP deaminase, EC 3.5.4.13
   DCTP + H+ + H2O => DUTP + Ammonium  (cytosol)
   Genes: dcd

66. DUTP diphosphatase, EC 3.6.1.23
   DUTP + H2O => DUMP + H+ + Diphosphate  (cytosol)
   Genes: nudI or dut

67. 5'-nucleotidase (dUMP), EC 3.1.3.89
   DUMP + H2O => Deoxyuridine + Phosphate  (cytosol)
   Genes: yigB or surE or ushA or yfbR or M495_RS23235

68. Deoxyuridine kinase (ATP:Deoxyuridine), EC 2.7.1.21
   ATP + Deoxyuridine => ADP + DUMP + H+  (cytosol)
   Genes: M495_RS13320

69. Thymidylate synthase, EC 2.1.1.45
   DUMP + 5,10-Methylenetetrahydrofolate => 7,8-Dihydrofolate + DTMP  (cytosol)
   Genes: thyA

70. DTMP kinase, EC 2.7.4.9
   ATP + DTMP <=> ADP + DTDP  (cytosol)
   Genes: tmk or M495_RS15625

71. Nucleoside-diphosphate kinase (ATP:dTDP), EC 2.7.4.6
   ATP + DTDP <=> ADP + DTTP  (cytosol)
   Genes: ndk or adk

72. Nucleoside triphosphate pyrophosphorylase (dttp), EC 3.6.1.19
   DTTP + H2O => DTMP + H+ + Diphosphate  (cytosol)
   Genes: mazG or nudI

73. 5'-nucleotidase (dTMP), EC 3.1.3.89
   DTMP + H2O => Phosphate + Thymidine  (cytosol)
   Genes: yigB or surE or ushA or yfbR or M495_RS23235

74. Thymidine kinase (ATP:thymidine), EC 2.7.1.21
   ATP + Thymidine => ADP + DTMP + H+  (cytosol)
   Genes: M495_RS13320

75. Uridylate kinase (dUMP), EC 2.7.4.9
   ATP + DUMP <=> ADP + DUDP  (cytosol)
   Genes: pyrH

76. Nucleoside-diphosphate kinase (ATP:dUDP), EC 2.7.4.6
   ATP + DUDP <=> ADP + DUTP  (cytosol)
   Genes: ndk or adk

77. Nucleoside triphosphate pyrophosphorylase (dctp), EC 3.6.1.65
   DCTP + H2O => DCMP + H+ + Diphosphate  (cytosol)
   Genes: mazG or nudI or M495_RS13385

78. 5'-nucleotidase (dCMP), EC 3.1.3.89
   DCMP + H2O => Deoxycytidine + Phosphate  (cytosol)
   Genes: surE or ushA or yfbR or M495_RS23235

79. Deoxycytidine deaminase, EC 3.5.4.5
   Deoxycytidine + H+ + H2O => Deoxyuridine + Ammonium  (cytosol)
   Genes: cdd

80. Ribonucleoside-diphosphate reductase (CDP) (glutaredoxin)
   CDP + Glutaredoxin (reduced) => DCDP + Glutaredoxin (oxidized) + H2O  (cytosol)
   Genes: (M495_RS07690 and nrdE and nrdF) or (grxC and nrdE and nrdF) or (M495_RS10740 and nrdE and nrdF)

81. Nucleoside triphosphate pyrophosphorylase (ctp), EC 3.6.1.8
   CTP + H2O => CMP + H+ + Diphosphate  (cytosol)
   Genes: mazG or M495_RS13385

82. Ribonucleoside triphosphate reductase  CTP, EC 1.17.4.2
   CTP + Reduced thioredoxin => DCTP + H2O + Oxidized thioredoxin  (cytosol)
   Genes: nrdD

83. Ribonucleoside-triphosphate reductase (CTP) (flavodoxin)
   CTP + Flavodoxin (reduced) - obsolete => DCTP + H2O + Flavodoxin (oxidized) - obsolete  (cytosol)
   Genes: (nrdD and fldA) or (nrdD and fldB) or (nrdG and nrdD and fldA and fpr)

84. Ribonucleoside-triphosphate reductase (CTP) (flavodoxin)
   CTP + 2 Flavodoxin reduced + 2 H+ => DCTP + 2 Flavodoxin semi oxidized + H2O  (cytosol)
   Genes: (nrdD and fldA) or (nrdG and nrdD and fldA and fpr)

85. Diguanylate cyclase
   2 GTP => 2 Diphosphate + Cyclic diguanosine monophosphate  (cytosol)
   Genes: ompR or M495_RS02555 or M495_RS03145 or ftsQ or M495_RS05205 or M495_RS05270 or M495_RS08105 or M495_RS09640 or M495_RS15320 or M495_RS16165 or pdeR or M495_RS11740 or WP_051150517.1 or WP_081667713.1

86. GTP diphosphohydrolase, EC 3.6.1.5
   GTP + 2 H2O => GMP + 2 H+ + 2 Phosphate  (cytosol)
   Genes: M495_RS00455

87. GTP amine hydrolysis (spontaneous)
   GTP + H+ + H2O => Ammonium + XTP  (cytosol)
   Genes: none (spontaneous)

88. Nucleoside triphosphate pyrophosphorylase (xtp), EC 3.6.1.66
   H2O + XTP => H+ + Diphosphate + Xanthosine 5'-phosphate  (cytosol)
   Genes: M495_RS20590

89. Linear diguanylate phosphodiesterase
   H2O + 5-Phosphoguanylyl(3->5)guanosine => 2 GMP + H+  (cytosol)

90. Nucleoside-diphosphate kinase (ATP:GDP), EC 2.7.4.6
   ATP + GDP <=> ADP + GTP  (cytosol)
   Genes: ndk or adk

91. Nucleoside-diphosphate kinase (ATP:UDP), EC 2.7.4.6
   ATP + UDP <=> ADP + UTP  (cytosol)
   Genes: ndk or adk

92. Nucleoside triphosphate pyrophosphorylase (utp), EC 3.6.1.8
   H2O + UTP => H+ + Diphosphate + UMP  (cytosol)
   Genes: mazG

93. Ribonucleoside triphosphate reductase  UTP, EC 1.17.4.2
   Reduced thioredoxin + UTP => DUTP + H2O + Oxidized thioredoxin  (cytosol)
   Genes: nrdD

94. Ribonucleoside-triphosphate reductase (UTP) (flavodoxin)
   UTP + Flavodoxin (reduced) - obsolete => DUTP + H2O + Flavodoxin (oxidized) - obsolete  (cytosol)
   Genes: (nrdD and fldA) or (nrdD and fldB) or (nrdG and nrdD and fldA and fpr)

95. Ribonucleoside-triphosphate reductase (UTP) (flavodoxin)
   2 Flavodoxin reduced + 2 H+ + UTP => DUTP + 2 Flavodoxin semi oxidized + H2O  (cytosol)
   Genes: (nrdD and fldA) or (nrdG and nrdD and fldA and fpr)

96. Nicotinate-nucleotide adenylyltransferase, EC 2.7.7.18
   ATP + H+ + Nicotinate D-ribonucleotide <=> Deamino-NAD+ + Diphosphate  (cytosol)
   Genes: nadD

97. 5'-nucleotidase (XMP), EC 3.1.3.5
   H2O + Xanthosine 5'-phosphate => Phosphate + Xanthosine  (periplasm)
   Genes: ushA

98. 5'-nucleotidase (IMP), EC 3.1.3.5
   H2O + IMP => Inosine + Phosphate  (periplasm)
   Genes: ushA

99. 5'-nucleotidase (dIMP) (periplasm)
   DIMP + H2O => Deoxyinosine + Phosphate  (periplasm)
   Genes: ushA

100. 5'-nucleotidase (dUMP), EC 3.1.3.89
   DUMP + H2O => Deoxyuridine + Phosphate  (periplasm)
   Genes: ushA

101. 5'-nucleotidase (UMP), EC 3.1.3.5
   H2O + UMP => Phosphate + Uridine  (periplasm)
   Genes: ushA

102. 5'-nucleotidase (dCMP), EC 3.1.3.89
   DCMP + H2O => Deoxycytidine + Phosphate  (periplasm)
   Genes: ushA

103. 5'-nucleotidase (CMP), EC 3.1.3.91
   CMP + H2O => Cytidine + Phosphate  (cytosol)
   Genes: surE or ushA or M495_RS23235

104. Cytidine deaminase, EC 3.5.4.5
   Cytidine + H+ + H2O => Ammonium + Uridine  (cytosol)
   Genes: cdd

105. Cytidine kinase (GTP), EC 2.7.1.48
   Cytidine + GTP => CMP + GDP + H+  (cytosol)
   Genes: udk or M495_RS22645

106. 5'-nucleotidase (CMP), EC 3.1.3.91
   CMP + H2O => Cytidine + Phosphate  (periplasm)
   Genes: ushA

107. 5'-nucleotidase (dTMP), EC 3.1.3.89
   DTMP + H2O => Phosphate + Thymidine  (periplasm)
   Genes: ushA

108. 5'-nucleotidase (dAMP), EC 3.1.3.89
   DAMP + H2O => Deoxyadenosine + Phosphate  (periplasm)
   Genes: ushA

109. 5'-nucleotidase (AMP), EC 3.1.3.5
   AMP + H2O => Adenosine + Phosphate  (cytosol)
   Genes: surE or ushA or M495_RS23235

110. Adenosine deaminase, EC 3.5.4.4
   Adenosine + H+ + H2O => Inosine + Ammonium  (cytosol)
   Genes: add

111. Adenosine kinase, EC 2.7.1.74
   Adenosine + ATP => ADP + AMP + H+  (cytosol)
   Genes: adk

112. 5'-nucleotidase (AMP), EC 3.1.3.5
   AMP + H2O => Adenosine + Phosphate  (periplasm)
   Genes: ushA

113. 5'-nucleotidase (dGMP), EC 3.1.3.89
   DGMP + H2O => Deoxyguanosine + Phosphate  (periplasm)
   Genes: ushA

114. 5'-nucleotidase (GMP), EC 3.1.3.5
   GMP + H2O => Guanosine + Phosphate  (periplasm)
   Genes: ushA

115. Nucleoside-triphosphatase (GTP), EC 3.6.5.6
   GTP + H2O => GDP + H+ + Phosphate  (cytosol)
   Genes: rsgA

116. Nucleoside-triphosphatase (GTP) (periplasm), EC 3.6.5.6
   GTP + H2O => GDP + H+ + Phosphate  (periplasm)

117. Nucleoside triphosphate pyrophosphorylase (gtp), EC 3.6.1.8
   GTP + H2O => GMP + H+ + Diphosphate  (cytosol)
   Genes: mutT or mazG

118. Nucleoside triphosphate pyrophosphorylase (atp), EC 3.6.1.8
   ATP + H2O => AMP + H+ + Diphosphate  (cytosol)
   Genes: mazG

119. Nucleoside triphosphate tripolyhydrolase
   GTP + H2O => Guanosine + Inorganic triphosphate  (cytosol)
   Genes: dgt

120. Ribonucleoside-diphosphate reductase (ADP), EC 1.17.4.1
   ADP + Reduced thioredoxin => DADP + H2O + Oxidized thioredoxin  (cytosol)
   Genes: trxA or trxC or (nrdA and nrdB) or (trxA and nrdA and nrdB) or (nrdA and nrdB and trxC)

121. Deoxyadenylate kinase, EC 2.7.4.3
   ATP + DAMP <=> ADP + DADP  (cytosol)
   Genes: adk or M495_RS21155

122. Nucleoside-diphosphate kinase (ATP:dADP), EC 2.7.4.6
   ATP + DADP <=> ADP + DATP  (cytosol)
   Genes: ndk or adk

123. DATP amine hydrolysis (spontaneous)
   DATP + H+ + H2O => DITP + Ammonium  (cytosol)
   Genes: none (spontaneous)

124. Nucleoside triphosphate pyrophosphorylase (ditp), EC 3.6.1.66
   DITP + H2O => DIMP + H+ + Diphosphate  (cytosol)
   Genes: M495_RS20590

125. 5'-nucleotidase (dIMP)
   DIMP + H2O => Deoxyinosine + Phosphate  (cytosol)
   Genes: surE or yfbR

126. Nucleoside triphosphate pyrophosphorylase (datp), EC 3.6.1.19
   DATP + H2O => DAMP + H+ + Diphosphate  (cytosol)
   Genes: mazG or nudB

127. 5'-nucleotidase (dAMP), EC 3.1.3.89
   DAMP + H2O => Deoxyadenosine + Phosphate  (cytosol)
   Genes: surE or ushA or yfbR or M495_RS23235

128. Deoxyadenosine deaminase, EC 3.5.4.4
   Deoxyadenosine + H+ + H2O => Deoxyinosine + Ammonium  (cytosol)
   Genes: add

129. Ribonucleoside-diphosphate reductase (ADP) (glutaredoxin)
   ADP + Glutaredoxin (reduced) => DADP + Glutaredoxin (oxidized) + H2O  (cytosol)
   Genes: (M495_RS07690 and nrdE and nrdF) or (grxC and nrdE and nrdF) or (M495_RS10740 and nrdE and nrdF)

130. Ribonucleoside-diphosphate reductase (GDP), EC 1.17.4.1
   GDP + Reduced thioredoxin => DGDP + H2O + Oxidized thioredoxin  (cytosol)
   Genes: trxA or trxC or (nrdA and nrdB) or (trxA and nrdA and nrdB) or (nrdA and nrdB and trxC)

131. Deoxyguanylate kinase (dGMP:ATP), EC 2.7.4.8
   ATP + DGMP <=> ADP + DGDP  (cytosol)
   Genes: gmk

132. Nucleoside-diphosphate kinase (ATP:dGDP), EC 2.7.4.6
   ATP + DGDP <=> ADP + DGTP  (cytosol)
   Genes: ndk or adk

133. Nucleoside triphosphate pyrophosphorylase (dgtp), EC 3.6.1.19
   DGTP + H2O => DGMP + H+ + Diphosphate  (cytosol)
   Genes: mutT or mazG

134. 5'-nucleotidase (dGMP), EC 3.1.3.89
   DGMP + H2O => Deoxyguanosine + Phosphate  (cytosol)
   Genes: surE or ushA or yfbR or M495_RS23235

135. Nucleoside triphosphate tripolyhydrolase, EC 3.1.5.1
   DGTP + H2O => Deoxyguanosine + Inorganic triphosphate  (cytosol)
   Genes: dgt

136. Ribonucleoside-diphosphate reductase (GDP) (glutaredoxin)
   GDP + Glutaredoxin (reduced) => DGDP + Glutaredoxin (oxidized) + H2O  (cytosol)
   Genes: (M495_RS07690 and nrdE and nrdF) or (grxC and nrdE and nrdF) or (M495_RS10740 and nrdE and nrdF)

137. Ribonucleoside-diphosphate reductase (UDP), EC 1.17.4.1
   Reduced thioredoxin + UDP => DUDP + H2O + Oxidized thioredoxin  (cytosol)
   Genes: trxA or trxC or (nrdA and nrdB) or (trxA and nrdA and nrdB) or (nrdA and nrdB and trxC)

138. Ribonucleoside-diphosphate reductase (UDP) (glutaredoxin)
   Glutaredoxin (reduced) + UDP => DUDP + Glutaredoxin (oxidized) + H2O  (cytosol)
   Genes: (M495_RS07690 and nrdE and nrdF) or (grxC and nrdE and nrdF) or (M495_RS10740 and nrdE and nrdF)

139. Ribonucleoside triphosphate reductase  ATP, EC 1.17.4.2
   ATP + Reduced thioredoxin => DATP + H2O + Oxidized thioredoxin  (cytosol)
   Genes: nrdD

140. Ribonucleoside-triphosphate reductase (ATP) (flavodoxin)
   ATP + Flavodoxin (reduced) - obsolete => DATP + H2O + Flavodoxin (oxidized) - obsolete  (cytosol)
   Genes: (nrdD and fldA) or (nrdD and fldB) or (nrdG and nrdD and fldA and fpr)

141. Ribonucleoside-triphosphate reductase (ATP) (flavodoxin)
   ATP + 2 Flavodoxin reduced + 2 H+ => DATP + 2 Flavodoxin semi oxidized + H2O  (cytosol)
   Genes: (nrdD and fldA) or (nrdG and nrdD and fldA and fpr)

142. Ribonucleoside triphosphate reductase  GTP, EC 1.17.4.2
   GTP + Reduced thioredoxin => DGTP + H2O + Oxidized thioredoxin  (cytosol)
   Genes: nrdD

143. Ribonucleoside-triphosphate reductase (GTP) (flavodoxin)
   GTP + Flavodoxin (reduced) - obsolete => DGTP + H2O + Flavodoxin (oxidized) - obsolete  (cytosol)
   Genes: (nrdD and fldA) or (nrdD and fldB) or (nrdG and nrdD and fldA and fpr)

144. Ribonucleoside-triphosphate reductase (GTP) (flavodoxin)
   2 Flavodoxin reduced + GTP + 2 H+ => DGTP + 2 Flavodoxin semi oxidized + H2O  (cytosol)
   Genes: (nrdD and fldA) or (nrdG and nrdD and fldA and fpr)